A KEGG organism pathway
Organism: Salmonella enterica subsp. enterica serovar Typhimurium 14028S (Prokaryotes > Bacteria > Enterobacteria > Salmonella)
Genes are placed on KEGG's reference pathway by orthology. The organism may not use every step.

## Reactions
* Propenoyl-CoA <=> 3-Hydroxypropionyl-CoA. 3-Hydroxypropionyl-CoA <=> Propenoyl-CoA + H2O (R03045, EC 4.2.1.17). Catalysed by 3-hydroxyacyl-CoA dehydrogenase / enoyl-CoA hydratase / 3-hydroxybutyryl-CoA epimerase: fadJ (STM14_2937); 3-hydroxyacyl-CoA dehydrogenase / enoyl-CoA hydratase / 3-hydroxybutyryl-CoA epimerase / enoyl-CoA isomerase: fadB (STM14_4789).
* 3-Oxopropanoate => Acetyl-CoA. 3-Oxopropanoate + CoA + NAD+ <=> Acetyl-CoA + CO2 + NADH + H+ (R00705, EC 1.2.1.18, 1.2.1.27). Catalysed by malonate-semialdehyde dehydrogenase (acetylating) / methylmalonate-semialdehyde dehydrogenase: STM14_5312.
* 3-Oxopropanoate => Acetyl-CoA. 3-Oxopropanoate + CoA + NADP+ <=> Acetyl-CoA + CO2 + NADPH + H+ (R00706, EC 1.2.1.18). Catalysed by malonate-semialdehyde dehydrogenase (acetylating) / methylmalonate-semialdehyde dehydrogenase: STM14_5312.
* beta-Alanine <=> 3-Oxopropanoate. beta-Alanine + 2-Oxoglutarate <=> 3-Oxopropanoate + L-Glutamate (R00908, EC 2.6.1.19). Catalysed by 4-aminobutyrate aminotransferase / (S)-3-amino-2-methylpropionate transaminase / 5-aminovalerate transaminase: gabT (STM14_3368).
* beta-Alanine => Pantothenate. ATP + (R)-Pantoate + beta-Alanine <=> AMP + Diphosphate + Pantothenate (R02473, EC 6.3.2.1). Catalysed by pantoate--beta-alanine ligase: panC (STM14_0214).
* L-Aspartate => beta-Alanine. L-Aspartate <=> beta-Alanine + CO2 (R00489, EC 4.1.1.11). Catalysed by aspartate 1-decarboxylase: panD (STM14_0213).
* 5,6-Dihydrouracil <=> Uracil. 5,6-Dihydrouracil + NAD+ <=> Uracil + NADH + H+ (R00977, EC 1.3.1.1). Catalysed by dihydropyrimidine dehydrogenase (NAD+) subunit PreT: STM14_2693; dihydropyrimidine dehydrogenase (NAD+) subunit PreA: yeiA (STM14_2694).
* 4-Aminobutyraldehyde => 4-Aminobutanoate. 4-Aminobutyraldehyde + NAD+ + H2O <=> 4-Aminobutanoate + NADH + H+ (R02549, EC 1.2.1.19). Catalysed by aminobutyraldehyde dehydrogenase: ydcW (STM14_1934).

This pathway is beta-Alanine metabolism - Salmonella enterica subsp. enterica serovar Typhimurium 14028S.
KEGG pathway seo00410
Class: Metabolism > Metabolism of other amino acids
